Nucleotide interconversion in Collinsella intestinalis DSM 13280
Subsystem of AGORA 1.03 Collinsella intestinalis DSM 13280, a genome-scale metabolic model of Collinsella intestinalis DSM 13280. It holds 52 reactions and 23 genes.

reaction | equation | compartment | EC | gene rule | PMID
Adenylate Kinase | AMP + ATP ⇌ 2 ADP | cytosol | 2.7.4.3 | 521003.7.peg.210 | -
Adentylate Kinase (GTP) | AMP + GTP ⇌ ADP + GDP | cytosol | 2.7.4.10, 2.7.4.4 | 521003.7.peg.210 | -
ADPribose Diphosphatase | ADPribose + H2O → AMP + 2 H+ + alpha-D-Ribose 5-phosphate | cytosol | 3.6.1.13 | 521003.7.peg.779 | -
Adenylosuccinate Synthase | L-aspartate(1-) + GTP + IMP → N6-(1,2-Dicarboxyethyl)-AMP + GDP + 2 H+ + phosphate | cytosol | 6.3.4.4 | 521003.7.peg.781 | -
3, 5-Bisphosphate Nucleotidase | H2O + adenosine 3,5-bismonophosphate(4-) → AMP + phosphate | cytosol | 3.1.3.7, 3.1.3.97 | - | -
Cytidylate Kinase (CMP) | ATP + CMP ⇌ ADP + CDP | cytosol | 2.7.4.14, 2.7.4.25 | 521003.7.peg.1166 or 521003.7.peg.1513 | -
adenylate kinase (CTP) | AMP + CTP ⇌ ADP + CDP | cytosol | - | 521003.7.peg.210 | -
Nucleoside-Diphosphate Kinase (ATP:CDP) | ATP + CDP ⇌ ADP + CTP | cytosol | 2.7.4.6 | 521003.7.peg.559 | -
ribonucleoside-triphosphate reductase (CTP) | CTP + Reduced thioredoxin → dCTP + H2O + Oxidized thioredoxin | cytosol | 1.17.4.2 | 521003.7.peg.957 | -
adenylate kinase (dCTP) | AMP + dCTP ⇌ ADP + dCDP | cytosol | - | 521003.7.peg.210 | -
Cytidylate Kinase (dCMP) | ATP + dCMP ⇌ ADP + dCDP | cytosol | 2.7.4.13, 2.7.4.14, 2.7.4.25 | 521003.7.peg.1166 or 521003.7.peg.1513 | -
Nucleoside-Diphosphate Kinase (ATP:dCDP) | ATP + dCDP ⇌ ADP + dCTP | cytosol | 2.7.4.6 | 521003.7.peg.559 | -
Ribonucleoside-Diphosphate Reductase (CDP) | CDP + Reduced thioredoxin → dCDP + H2O + Oxidized thioredoxin | cytosol | 1.17.4.1 | 521003.7.peg.1488 and 521003.7.peg.1489 | -
Deoxyguanylate Kinase (dGMP:ATP) | ATP + dGMP ⇌ ADP + dGDP | cytosol | 2.7.4.12, 2.7.4.13, 2.7.4.8 | 521003.7.peg.986 | -
adenylate kinase (dGTP) | AMP + dGTP ⇌ ADP + dGDP | cytosol | - | 521003.7.peg.210 | -
Nucleoside-Diphosphate Kinase (ATP:dGDP) | ATP + dGDP ⇌ ADP + dGTP | cytosol | 2.7.4.6 | 521003.7.peg.559 | -
Nucleoside triphosphate tripolyhydrolase | dGTP + H2O → Deoxyguanosine + triphosphate(5-) | cytosol | 3.1.5.1 | 521003.7.peg.1001 | -
adenylate kinase (Inorganic triphosphate) | AMP + triphosphate(5-) ⇌ ADP + Diphosphate | cytosol | 2.7.4.3 | 521003.7.peg.210 | -
Deoxyuridine Phosphorylase | Deoxyuridine + phosphate ⇌ 2-Deoxy-D-ribose 1-phosphate + uracil | cytosol | 2.4.2.1, 2.4.2.2, 2.4.2.3 | 521003.7.peg.1339 or 521003.7.peg.1419 or 521003.7.peg.1425 or 521003.7.peg.993 | -
Guanosine ribohydrolase | Guanosine + H2O → Guanine + D-ribose | cytosol | 3.2.2.1, 3.2.2.8 | 521003.7.peg.1429 | -
IMP Dehydrogenase | H2O + IMP + NAD+ → H+ + NADH + Xanthosine 5-phosphate | cytosol | 1.1.1.205 | 521003.7.peg.750 | -
GMP Synthase | ATP + L-glutamine + H2O + Xanthosine 5-phosphate → AMP + L-glutamate(1-) + GMP + 2 H+ + Diphosphate | cytosol | 6.3.5.2 | 521003.7.peg.357 | -
Guanylate Kinase (GMP:ATP) | ATP + GMP ⇌ ADP + GDP | cytosol | 2.7.4.8 | 521003.7.peg.986 | -
guanylate kinase (GMPdATP) | dATP + GMP ⇌ dADP + GDP | cytosol | 2.7.4.8 | 521003.7.peg.986 | -
adenylate kinase (dATP) | AMP + dATP ⇌ ADP + dADP | cytosol | - | 521003.7.peg.210 | -
Nucleoside-Diphosphate Kinase (ATP:dADP) | ATP + dADP ⇌ ADP + dATP | cytosol | 2.7.4.6 | 521003.7.peg.559 | -
ATP:AMP Phosphotransferase Ec:2.7.4.11 | ATP + dAMP(2-) ⇌ ADP + dADP | cytosol | - | 521003.7.peg.210 | -
Inosine hydrolase | H2O + Inosine → Hypoxanthine + D-ribose | cytosol | 3.2.2.1, 3.2.2.2, 3.2.2.8 | 521003.7.peg.1429 | -
Nucleoside-Diphosphate Kinase (ATP:GDP) | ATP + GDP ⇌ ADP + GTP | cytosol | 2.7.4.6 | 521003.7.peg.559 | -
Nucleoside-Diphosphate Kinase (ATP:UDP) | ATP + UDP ⇌ ADP + UTP | cytosol | 2.7.4.6 | 521003.7.peg.559 | -
CTP Synthase (NH3) | ATP + Ammonium + UTP → ADP + CTP + 2 H+ + phosphate | cytosol | 6.3.4.2 | 521003.7.peg.593 | -
ribonucleoside-triphosphate reductase (UTP) | Reduced thioredoxin + UTP → dUTP + H2O + Oxidized thioredoxin | cytosol | 1.17.4.2 | 521003.7.peg.957 | -
adenylate kinase (dUTP) | AMP + dUTP ⇌ ADP + dUDP | cytosol | - | 521003.7.peg.210 | -
Nucleoside-Diphosphate Kinase (ATP:dUDP) | ATP + dUDP ⇌ ADP + dUTP | cytosol | 2.7.4.6 | 521003.7.peg.559 | -
ATP:dUMP Phosphotransferase | ATP + dUMP ⇌ ADP + dUDP | cytosol | - | 521003.7.peg.1182 | -
Uridine triphosphate:AMP phosphotransferase | AMP + UTP ⇌ ADP + UDP | cytosol | - | 521003.7.peg.210 | -
Purine-Nucleoside Phosphorylase (Adenosine) | Adenosine + phosphate ⇌ Adenine + alpha-D-Ribose 1-phosphate | cytosol | 2.4.2.1 | 521003.7.peg.1339 or 521003.7.peg.1419 or 521003.7.peg.993 | -
adenine deaminase | Adenine + H2O + H+ → Hypoxanthine + Ammonium | cytosol | 3.5.4.2 | 521003.7.peg.195 | -
Purine-Nucleoside Phosphorylase (Xanthosine) | phosphate + xanthosine ⇌ alpha-D-Ribose 1-phosphate + Xanthine | cytosol | 2.4.2.-, 2.4.2.1 | 521003.7.peg.1339 or 521003.7.peg.1419 or 521003.7.peg.993 | -
Ribonucleoside-Diphosphate Reductase (ADP) | ADP + Reduced thioredoxin → dADP + H2O + Oxidized thioredoxin | cytosol | 1.17.4.1 | 521003.7.peg.1488 and 521003.7.peg.1489 | -
Ribonucleoside-Diphosphate Reductase (GDP) | GDP + Reduced thioredoxin → dGDP + H2O + Oxidized thioredoxin | cytosol | 1.17.4.1 | 521003.7.peg.1488 and 521003.7.peg.1489 | -
Ribonucleoside-Diphosphate Reductase (UDP) | Reduced thioredoxin + UDP → dUDP + H2O + Oxidized thioredoxin | cytosol | 1.17.4.1 | 521003.7.peg.1488 and 521003.7.peg.1489 | -
ribonucleoside-triphosphate reductase (ATP) | ATP + Reduced thioredoxin → dATP + H2O + Oxidized thioredoxin | cytosol | 1.17.4.2 | 521003.7.peg.957 | -
ribonucleoside-triphosphate reductase (GTP) | GTP + Reduced thioredoxin → dGTP + H2O + Oxidized thioredoxin | cytosol | 1.17.4.2 | 521003.7.peg.957 | -
Thymidylate Synthase | dUMP + 5,10-Methylenetetrahydrofolate → 7,8-Dihydrofolate + dTMP | cytosol | 2.1.1.45 | 521003.7.peg.1195 | -
DTMP Kinase | ATP + dTMP → ADP + dTDP | cytosol | 2.7.4.12, 2.7.4.13, 2.7.4.9 | 521003.7.peg.1352 | -
adenylate kinase (dTTP) | AMP + dTTP ⇌ ADP + dTDP | cytosol | - | 521003.7.peg.210 | -
Nucleoside-Diphosphate Kinase (ATP:dTDP) | ATP + dTDP ⇌ ADP + dTTP | cytosol | 2.7.4.6 | 521003.7.peg.559 | -
UMP Kinase | ATP + UMP ⇌ ADP + UDP | cytosol | 2.7.4.14, 2.7.4.22, 2.7.4.4 | 521003.7.peg.1182 | -
Xanthosine hydrolase | H2O + xanthosine → D-ribose + Xanthine | cytosol | 3.2.2.1 | 521003.7.peg.1429 | -
ITPcytidine 5-phosphotransferase | Cytidine + ITP(3-) → CMP + H+ + IDP(3-) | cytosol | - | 521003.7.peg.1166 or 521003.7.peg.1513 | -
Nucleoside-Diphosphate Kinase (ATP:IDP) | ATP + IDP(3-) ⇌ ADP + ITP(3-) | cytosol | 2.7.4.6 | 521003.7.peg.559 | -